One subsystem of 525284.18 (emmamglass/Gardnerella_Pangenome), a genome-scale metabolic model of Gardnerella vaginalis ATCC 14019: 16 reactions and 21 genes.
The model file names no subsystems; reactions are grouped by the subsystem or pathway that their identifiers have in BiGG, VMH, KEGG or MetaCyc, so a group may be only a fragment of its pathway.
The model names genes by KEGG entries, such as gvg:HMPREF0421_20388. These are probably homologs, not this organism's own genes.

1. Phosphoglucomutase, EC 5.4.2.2, 5.4.2.7
   Ribose 1-phosphate <=> alpha-D-Ribose 5-phosphate  (cytosol)
   Genes: gvg:HMPREF0421_20388 or jaz:YQ44_22100 or stur:STURON_00823

2. Transketolase, EC 2.2.1.1
   D-Xylulose5-phosphate + alpha-D-Ribose 5-phosphate <=> Glyceraldehyde3-phosphate + Sedoheptulose7-phosphate  (cytosol)
   Genes: gvg:HMPREF0421_20791

3. Transaldolase, EC 2.2.1.2
   Sedoheptulose7-phosphate + Glyceraldehyde3-phosphate <=> D-Erythrose4-phosphate + D-fructose-6-phosphate  (cytosol)
   Genes: gvg:HMPREF0421_20790

4. D-Fructose 6-phosphate:D-glyceraldehyde-3-phosphate glycolaldehyde transferase, EC 2.2.1.1
   D-Xylulose5-phosphate + D-Erythrose4-phosphate <=> Glyceraldehyde3-phosphate + 6-O-phosphonato-beta-D-fructofuranose  (cytosol)
   Genes: gvg:HMPREF0421_20791

5. D-Arabino-Hex-3-Ulose-6-Phosphate Isomerase, EC 5.3.1.27
   D-arabino-6-Phospho-hex-3-ulose <=> 6-O-phosphonato-beta-D-fructofuranose  (cytosol)
   Genes: gvg:HMPREF0421_21239

6. Ribokinase, EC 2.7.1.15
   D-Ribose + ATP <=> ADP + H+ + ribose-5-phosphate  (cytosol)
   Genes: gvg:HMPREF0421_21161 or gvg:HMPREF0421_20202 or phau:PH4a_17015 or mbj:KQ51_01759

7. 5-phosphoribose pyrophosphorylase, EC 2.7.6.1
   ribose-5-phosphate + ATP <=> PRPP + AMP + H+  (cytosol)
   Genes: gvg:HMPREF0421_20861 or gvg:HMPREF0421_21160

8. 5-phosphoribose isomerase, EC 5.3.1.6
   ribose-5-phosphate <=> D-Ribulose5-phosphate  (cytosol)
   Genes: gvg:HMPREF0421_20386

9. Phosphogluconate Dehydrogenase (Decarboxylating), EC 1.1.1.351, 1.1.1.44
   6-Phospho-D-gluconate + NADP <=> NADPH + CO2 + D-Ribulose5-phosphate  (cytosol)
   Genes: gvg:HMPREF0421_21329 or snu:SPNA45_01674 or gvg:HMPREF0421_20299

10. Erythrose-4-Phosphate Epimerase, EC 5.1.3.1
   D-Ribulose5-phosphate <=> D-Xylulose5-phosphate  (cytosol)
   Genes: gvg:HMPREF0421_20813

11. D-Xylulose 5-Phosphate D-Glyceraldehyde-3-Phosphate-Lyase (Adding Phosphate; Acetyl-Phosphate-Forming), EC 4.1.2.22, 4.1.2.9
   Phosphate + D-Xylulose5-phosphate => H2O + Glyceraldehyde3-phosphate + Acetylphosphate  (cytosol)
   Genes: gvg:HMPREF0421_20576

12. 2-Deoxy-D-ribose 1-phosphate 1,5-phosphomutase, EC 5.4.2.7
   deoxyribose-1-phosphate <=> deoxyribose-5-phosphate  (cytosol)
   Genes: jaz:YQ44_22100

13. Deoxyribokinase, EC 2.7.1.15
   deoxyribose-5-phosphate + ADP + H+ <=> Thyminose + ATP  (cytosol)
   Genes: gvg:HMPREF0421_21161 or gvg:HMPREF0421_20202 or phau:PH4a_17015 or mbj:KQ51_01759

14. 6-phosphoglucose dehydrogenase, EC 1.1.1.49
   NADP + beta-D-Glucose 6-phosphate <=> NADPH + H+ + 6-phospho-D-glucono-1-5-lactone  (cytosol)
   Genes: gvg:HMPREF0421_21326

15. 6-Phosphogluconolactonase, EC 3.1.1.31
   6-phospho-D-glucono-1-5-lactone + H2O <=> H+ + 6-Phospho-D-gluconate  (cytosol)
   Genes: gvg:HMPREF0421_21328

16. Gluconokinase, EC 2.7.1.12
   GLCN + ATP <=> ADP + H+ + 6-Phospho-D-gluconate  (cytosol)
   Genes: gvg:HMPREF0421_20297

Subsystem: Pentose phosphate pathway